One subsystem of SRR9221904.asm1 (Gibbons-Lab/2021_microbiome_course_data), a genome-scale metabolic model of an organism or community that the file does not name: 12 reactions and 14 genes.
The model file names no subsystems; reactions are grouped by the subsystem or pathway that their identifiers have in BiGG, VMH, KEGG or MetaCyc, so a group may be only a fragment of its pathway.

1. ABG4t2
   4-aminobenzoate-glutamate [extracellular space] + H+ [extracellular space] → 4-aminobenzoate-glutamate [cytosol] + H+ [cytosol]
   Genes: k79_101_206 or k79_3_18

2. CAt6
   Calcium [cytosol] + Sodium [extracellular space] ⇌ Calcium [extracellular space] + Sodium [cytosol]
   Genes: k79_42_3

3. CELBt2
   Cellobiose [extracellular space] + H+ [extracellular space] → Cellobiose [cytosol] + H+ [cytosol]
   Genes: k79_98_44

4. 2-dehydro-3-deoxy-D-gluconate transport via proton symport, reversible
   2-Dehydro-3-deoxy-D-gluconate [extracellular space] + H+ [extracellular space] → 2-Dehydro-3-deoxy-D-gluconate [cytosol] + H+ [cytosol]
   Genes: k79_104_54

5. GALt2_3
   Beta D-Galactose [extracellular space] + H+ [extracellular space] → Beta D-Galactose [cytosol] + H+ [cytosol]
   Genes: k79_98_44

6. GLCAt2
   Alpha D-glucose [extracellular space] + H+ [extracellular space] → Alpha D-glucose [cytosol] + H+ [cytosol]
   Genes: k79_98_44

7. MALt3r
   H+ [extracellular space] + L-Malate [cytosol] → H+ [cytosol] + L-Malate [extracellular space]
   Genes: k79_28_20 or k79_44_11

8. NAt6
   H+ [extracellular space] + Sodium [extracellular space] → H+ [cytosol] + Sodium [cytosol]
   Genes: k79_101_169 or k79_97_32

9. D sorbitol transport in via proton symport
   H+ [extracellular space] + D-Sorbitol [extracellular space] → H+ [cytosol] + D-Sorbitol [cytosol]
   Genes: k79_54_56 or k79_98_44

10. XANt3
   Uracil [extracellular space] + Xanthine [extracellular space] → Uracil [cytosol] + Xanthine [cytosol]
   Genes: k79_42_8

11. Major Facilitator(MFS) TCDB:2.A.18.6.3
   L-Aspartate [extracellular space] + Sodium [extracellular space] → L-Aspartate [cytosol] + Sodium [cytosol]
   Genes: k79_30_57 or k79_97_23

12. Major Facilitator(MFS) TCDB:2.A.1.14.6
   Sodium [extracellular space] + Phosphate [extracellular space] → Sodium [cytosol] + Phosphate [cytosol]
   Genes: k79_40_33

Genes: k79_101_206, k79_3_18, k79_42_3, k79_98_44, k79_104_54, k79_28_20, k79_44_11, k79_101_169, k79_97_32, k79_54_56, k79_42_8, k79_30_57, k79_97_23, k79_40_33

Subsystem: Secondary transporters